# Cardiolipin Biosynthesis CL(18:1(9Z)/20:2(11Z,14Z)/22:6(4Z,7Z,10Z,13Z,16Z,19Z)/18:0) (SMP0215328)

Organism: Homo sapiens
Category: Metabolic

## Description
Cardiolipin (CL) is an important component of the inner mitochondrial membrane where it constitutes about 20% of the total lipid composition. It is essential for the optimal function of numerous enzymes that are involved in mitochondrial energy metabolism (Wikipedia). Cardiolipin biosynthesis occurs mainly in the mitochondria, but there also exists an alternative synthesis route for CDP-diacylglycerol that takes place in the endoplasmic reticulum. This second route may supplement this pathway. All membrane-localized enzymes are coloured dark green in the image. First, dihydroxyacetone phosphate (or glycerone phosphate) from glycolysis is used by the cytosolic enzyme glycerol-3-phosphate dehydrogenase [NAD(+)] to synthesize sn-glycerol 3-phosphate. Second, the mitochondrial outer membrane enzyme glycerol-3-phosphate acyltransferase esterifies an acyl-group to the sn-1 position of sn-glycerol 3-phosphate to form 1-acyl-sn-glycerol 3-phosphate (lysophosphatidic acid or LPA). Third, the enzyme 1-acyl-sn-glycerol-3-phosphate acyltransferase converts LPA into phosphatidic acid (PA or 1,2-diacyl-sn-glycerol 3-phosphate) by esterifying an acyl-group to the sn-2 position of the glycerol backbone. PA is then transferred to the inner mitochondrial membrane to continue cardiolipin synthesis. Fourth, magnesium-dependent phosphatidate cytidylyltransferase catalyzes the conversion of PA into CDP-diacylglycerol. Fifth, CDP-diacylglycerol--glycerol-3-phosphate 3-phosphatidyltransferase synthesizes phosphatidylglycerophosphate (PGP). Sixth, phosphatidylglycerophosphatase and protein-tyrosine phosphatase dephosphorylates PGP to form phosphatidylglycerol (PG). Last, cardiolipin synthase catalyzes the synthesis of cardiolipin by transferring a phosphatidyl group from a second CDP-diacylglycerol to PG. It requires a divalent metal cation cofactor.

## Reactions among these elements
1. Dihydroxyacetone phosphate + NADH => Glycerol 3-phosphate + NAD; enzyme: Glycerol-3-phosphate dehydrogenase [NAD(+)], cytoplasmic (GPD1)
2. Oleoyl-CoA + Glycerol 3-phosphate => Coenzyme A + LysoPA(18:1(9Z)/0:0); enzyme: Glycerol-3-phosphate acyltransferase (GPAM), glycerol-3-phosphate acyltransferase
3. LysoPA(18:1(9Z)/0:0) + Eicosadienoyl-CoA => Coenzyme A + PA(18:1(9Z)/20:2(11Z,14Z)); enzyme: 1-Acyl-sn-glycerol-3-phosphate acyltransferase epsilon

## Proteins
Glycerol-3-phosphate dehydrogenase [NAD(+)], cytoplasmic (GPD1, P21695); 1-Acyl-sn-glycerol-3-phosphate acyltransferase epsilon (AGPAT5, Q9NUQ2); Phosphatidate cytidylyltransferase 2 (CDS2, O95674); CDP-diacylglycerol--glycerol-3-phosphate 3-phosphatidyltransferase, mitochondrial (PGS1, Q32NB8); Phosphatidylglycerophosphatase and protein-tyrosine phosphatase 1 (PTPMT1, Q8WUK0); Cardiolipin synthase (CRLS1, Q9UJA2); Glycerol-3-phosphate acyltransferase

## Genes in the diagram
GPAM

## Metabolites
CDP-DG(22:6(4Z,7Z,10Z,13Z,16Z,19Z)/18:0); Coenzyme A; Cytidine monophosphate; Cytidine triphosphate; Dihydroxyacetone phosphate; Eicosadienoyl-CoA; Glycerol 3-phosphate; Hydrogen Ion; LysoPA(18:1(9Z)/0:0); NAD; NADH; Oleoyl-CoA; PA(18:1(9Z)/20:2(11Z,14Z)); PG(16:0/16:0); Phosphate; Pyrophosphate; Water

## References
PMID 16678169, PMID 21173190, PMID 22409430, PMID 16460752, PMID 24549054, PMID 7772607, PMID 14702039, PMID 17974005